One subsystem of AGORA 1.03 Bifidobacterium bifidum PRL2010, a genome-scale metabolic model of Bifidobacterium bifidum PRL2010: 3 reactions and 2 genes.

1. Arogenate dehydrogenase (NAD+)
   L-Arogenate + NAD+ ⇌ CO2 + NADH + L-tyrosine  (cytosol)
   Genes: 702459.6.peg.645

2. Arogenate dehydrogenase (NADP+)
   L-Arogenate + NADP+ ⇌ CO2 + NADPH + L-tyrosine  (cytosol)
   Genes: 702459.6.peg.645

3. Tyrosine Transaminase, EC 2.6.1.1, 2.6.1.5, 2.6.1.57
   2-Oxoglutarate + L-tyrosine ⇌ 3-(4-hydroxyphenyl)pyruvate + L-glutamate(1-)  (cytosol)
   Genes: 702459.3.peg.548

Genes: 702459.6.peg.645, 702459.3.peg.548

Subsystem: Tyrosine metabolism